One subsystem of KBase model GCF_000184345.1, a genome-scale metabolic model of Winmispira thermophila DSM 6578: 9 reactions and 5 genes.
The model file names no subsystems; reactions are grouped by the subsystem or pathway that their identifiers have in BiGG, VMH, KEGG or MetaCyc, so a group may be only a fragment of its pathway.

- D-Ribulose5-phosphate → Formate + H+ + 3-4-dihydroxy-2-butanone4-phosphate in the cytosol. D-ribulose 5-phosphate formate-lyase (L-3,4-dihydroxybutan-2-one 4-phosphate-forming) (EC 4.1.99.12), encoded by SPITH_RS02355. KEGG R07281.
- 4--1-D-Ribitylamino-5-aminouracil + 3-4-dihydroxy-2-butanone4-phosphate ⇌ 2 H2O + Phosphate + H+ + 6-7-Dimethyl-8--1-D-ribityllumazine in the cytosol. 5-amino-6-(D-ribitylamino)uracil butanedionetransferase (EC 2.5.1.78), encoded by SPITH_RS02360. KEGG R04457.
- H+ + 2 6-7-Dimethyl-8--1-D-ribityllumazine → Riboflavin + 4--1-D-Ribitylamino-5-aminouracil in the cytosol. 6,7-Dimethyl-8-(1-D-ribityl)lumazine:6,7-dimethyl-8-(1-D-ribityl)lumazine 2,3-butanediyltransferase (EC 2.5.1.9), encoded by SPITH_RS02350. KEGG R00066.
- ATP + Riboflavin ⇌ ADP + FMN + H+ in the cytosol. ATP:riboflavin 5'-phosphotransferase (EC 2.7.1.26), encoded by SPITH_RS05815. KEGG R00549.
- ATP + FMN → PPi + FAD in the cytosol. ATP:FMN adenylyltransferase (EC 2.7.7.2), encoded by SPITH_RS05815. KEGG R00161.
- 3 H2O + GTP → PPi + Formate + 3 H+ + 2,5-Diamino-6-(5'-phosphoribosylamino)-4-pyrimidineone in the cytosol. GTP 7,8-8,9-dihydrolase (diphosphate-forming) (EC 3.5.4.25), encoded by SPITH_RS02355. KEGG R00425.
- H2O + H+ + 2,5-Diamino-6-(5'-phosphoribosylamino)-4-pyrimidineone → NH3 + 5-Amino-6--5-phosphoribosylaminouracil in the cytosol. 2,5-Diamino-6-hydroxy-4-(5-phosphoribosylamino)-pyrimidine 2-aminohydrolase (EC 3.5.4.26), encoded by SPITH_RS02345. KEGG R03459.
- NADP + 5-Amino-6--5-phosphoribitylaminouracil ⇌ NADPH + H+ + 5-Amino-6--5-phosphoribosylaminouracil in the cytosol. 5-amino-6-(5-phosphoribitylamino)uracil:NADP+ 1'-oxidoreductase (EC 1.1.1.193), encoded by SPITH_RS02345. KEGG R03458.
- H2O + 5-Amino-6--5-phosphoribitylaminouracil → Phosphate + 4--1-D-Ribitylamino-5-aminouracil in the cytosol. pyrimidine phosphatase (EC 3.1.3.-, 3.1.3.104), no gene assigned. KEGG R07280.

Subsystem: Riboflavin metabolism